Central Metabolism in an organism or community that the file does not name
Subsystem of iHQW-TK_v2 (1) (AlCenme1/SM-GSMM-H.walsbyi), a genome-scale metabolic model of an organism or community that the file does not name. It holds 4 reactions and 4 genes.
The model file names no subsystems; reactions are grouped by the subsystem or pathway that their identifiers have in BiGG, VMH, KEGG or MetaCyc, so a group may be only a fragment of its pathway.

1. Fumarate reductase / succinate dehydrogenase (irreversible) (periplasmic, membrane potential dissipating) (FRD2rpp), EC 1.1.1.1
   2 H+ [periplasm] + Menaquinone 8 [cytosol] + Succinate [cytosol] → Fumarate [cytosol] + 2 H+ [cytosol] + Menaquinol 8 [cytosol]
   Genes: sdhA1

2. Isobutyryl-CoA mutase (IBTMr), EC 5.4.99.13
   Butanoyl-CoA ⇌ Isobutyryl-CoA  (cytosol)
   Genes: mmcA and mmcB

3. Inositol 2-dehydrogenase (INS2D), EC 1.1.1.18, 1.1.1.1
   Myo-Inositol + NAD+ → 2-Inosose + H+ + NADH  (cytosol)
   Genes: unknown_gene

4. Vinylacetyl-CoA Delta-isomerase (VACOAI), EC 5.3.3.3, 5.3.1.1
   Vinylacetyl-CoA ⇌ Crotonoyl-CoA  (cytosol)

Genes: sdhA1, mmcA, mmcB, unknown_gene